Cofactor and Prosthetic Group Biosynthesis, Porphyrin and Chlorophyll Metabolism in an organism or community that the file does not name
Subsystem of 25571 (SBRG/Pseudomonas_putida_GEMs), a genome-scale metabolic model of an organism or community that the file does not name. It holds 3 reactions and 3 genes.
The model file names no subsystems; reactions are grouped by the subsystem or pathway that their identifiers have in BiGG, VMH, KEGG or MetaCyc, so a group may be only a fragment of its pathway.

1. cobalamin biosynthesis
   Reduced FMN + H2O + O2 -> 5,6-Dimethylbenzimidazole + 1,2-Dioxopropanoic acid + D-Erythrose 4-phosphate + Urea  (cytosol)
   Genes: PP_1674

2. hydrogenobyrinic acid a c diamide synthase glutamine hydrolysing
   2 ATP + 2 L-Glutamine + H2O + Hydrogenobyrinate -> 2 ADP + 2 L-Glutamate + 2 H+ + Hydrogenobyrinate a,c diamide + Diphosphate  (cytosol)
   Genes: PP_1673

3. cobaltochelatase, EC 6.6.1.2
   ATP + Co2+ + H2O + Hydrogenobyrinate a,c diamide -> ADP + Cob(II)yrinate a,c diamide + 2 H+ + Phosphate  (cytosol)
   Genes: PP_3507